# Carbapenem biosynthesis - Rhizobium sp. 11515TR
KEGG pathway rhr00332
Organism: Rhizobium sp. 11515TR (Prokaryotes > Bacteria > Alphaproteobacteria > Rhizobium)
Genes are placed on KEGG's reference pathway by orthology. The organism may not use every step.
Class: Metabolism > Biosynthesis of other secondary metabolites

Reactions
- L-Glutamate => L-Glutamyl 5-phosphate. ATP + L-Glutamate <=> ADP + L-Glutamyl 5-phosphate (R00239, EC 2.7.2.11). Catalysed by glutamate 5-kinase: CKA34_02520.
- L-Glutamyl 5-phosphate => L-Glutamate 5-semialdehyde. L-Glutamate 5-semialdehyde + Orthophosphate + NADP+ <=> L-Glutamyl 5-phosphate + NADPH + H+ (R03313, EC 1.2.1.41). Catalysed by glutamate-5-semialdehyde dehydrogenase: CKA34_02525.
